Path2Models BMID000000142643: Folate biosynthesis
Organism: Nostoc sp. (strain ATCC 29411 / PCC 7524)
19 reactions and 20 genes.
The model assigns no subsystems; reactions are grouped by the KEGG pathway of their KEGG reaction, so a group may be only a fragment of its pathway. Arrows are two-way because the pipeline did not curate directions.

1. 7,8-dihydropteroate:L-glutamate ligase (ADP-forming) (MNXR32670_i), EC 6.3.2.12, 6.3.2.17
   H(+) + dihydrofolate(2-) + ADP + phosphate <=> ATP + L-glutamate + 7,8-dihydropteroate  (intracellular)
   Genes: Nos7524_4321

2. 2-amino-4-hydroxy-6-hydroxymethyl-7,8-dihydropteridine-diphosphate:4-aminobenzoate 2-amino-4-hydroxydihydropteridine-6-methenyltransferase (MNXR55231_i), EC 2.5.1.15
   2-Amino-4-hydroxy-6-hydroxymethyl-7,8-dihydropteridine diphosphate + 4-aminobenzoate <=> diphosphate(3-) + 7,8-dihydropteroate  (intracellular)
   Genes: Nos7524_5142

3. 2-amino-4-hydroxy-6-hydroxymethyl-7,8-dihydropteridine:4-aminobenzoate 2-amino-4-hydroxydihydropteridine-6-methenyltransferase (MNXR1587_i), EC 2.5.1.15
   H2O + 7,8-dihydropteroate <=> 4-aminobenzoate + 2-amino-6-(hydroxymethyl)-7,8-dihydropteridin-4-ol  (intracellular)
   Genes: Nos7524_5142

4. ATP:2-amino-4-hydroxy-6-hydroxymethyl-7,8-dihydropteridine 6'-pyrophosphotransferase (MNXR55638_i), EC 2.7.6.3
   H(+) + 2-Amino-4-hydroxy-6-hydroxymethyl-7,8-dihydropteridine diphosphate + AMP <=> ATP + 2-amino-6-(hydroxymethyl)-7,8-dihydropteridin-4-ol  (intracellular)
   Genes: Nos7524_0393

5. 2-amino-4-hydroxy-6-(D-erythro-1,2,3-trihydroxypropyl)-7,8-dihydropteridine glycolaldehyde-lyase (MNXR1567_i), EC 4.1.2.25
   7,8-dihydroneopterin <=> glycolaldehyde + 2-amino-6-(hydroxymethyl)-7,8-dihydropteridin-4-ol  (intracellular)
   Genes: Nos7524_1636

6. 4-amino-4-deoxychorismate pyruvate-lyase (MNXR467_i), EC 4.1.3.38
   H(+) + pyruvate + 4-aminobenzoate <=> 4-amino-4-deoxychorismate(1-)  (intracellular)
   Genes: Nos7524_3332

7. GTP 8,9-lyase (cyclic pyranopterin monophosphate-forming) (MNXR61132_i), EC 4.1.99.18
   H2O + GTP <=> diphosphate(3-) + cyclic pyranopterin monophosphate hydrate  (intracellular)
   Genes: Nos7524_2250 or Nos7524_4398

8. R09395 (MNXR61133_i)
   cyclic pyranopterin monophosphate hydrate + 2 a sulfur acceptor <=> Molybdopterin  (intracellular)
   Genes: Nos7524_3319 or Nos7524_3382

9. Tetrahydrofolyl-[Glu](n):L-glutamate gamma-ligase (ADP-forming) (MNXR36005_i), EC 6.3.2.17
   Tetrahydrofolyl-[Glu](n) + ATP + L-glutamate <=> Tetrahydrofolyl-[Glu](n) + ADP + phosphate  (intracellular)
   Genes: Nos7524_4321

10. Tetrahydrofolate:L-glutamate gamma-ligase (ADP-forming) (MNXR55940_i), EC 6.3.2.17
   ATP + (6S)-5,6,7,8-tetrahydrofolate + L-glutamate <=> a tetrahydrofolate-glutamate + ADP + phosphate  (intracellular)
   Genes: Nos7524_4321

11. GTP 8,9-hydrolase (MNXR59148_i), EC 3.5.4.16
   H(+) + H2O + GTP <=> Formamidopyrimidine nucleoside triphosphate  (intracellular)
   Genes: Nos7524_1259 or Nos7524_4308

12. formamidopyrimidine nucleoside triphosphate amidohydrolase (MNXR59764_i), EC 3.5.4.16
   H2O + Formamidopyrimidine nucleoside triphosphate <=> 2 H(+) + formate + triaminopyrimidine triphosphate  (intracellular)
   Genes: Nos7524_1259 or Nos7524_4308

13. 2,5-Diaminopyrimidine nucleoside triphosphate mutase (MNXR59765_i), EC 3.5.4.16
   H(+) + triaminopyrimidine triphosphate <=> 2,5-Diamino-6-(5'-triphosphoryl-3',4'-trihydroxy-2'-oxopentyl)- amino-4-oxopyrimidine  (intracellular)
   Genes: Nos7524_1259 or Nos7524_4308

14. 2-Amino-4-hydroxy-6-(erythro-1,2,3-trihydroxypropyl) dihydropteridine triphosphate hydrolase (MNXR59688_i), EC 3.5.4.16
   H(+) + H2O + 7,8-dihydroneopterin 3'-triphosphate(4-) <=> 2,5-Diamino-6-(5'-triphosphoryl-3',4'-trihydroxy-2'-oxopentyl)- amino-4-oxopyrimidine  (intracellular)
   Genes: Nos7524_1259 or Nos7524_4308

15. 7-carboxy-7-carbaguanine:ammonia ligase (ADP-forming) (MNXR19155_i), EC 6.3.4.20
   H(+) + H2O + 7-cyano-7-deazaguanine + ADP + phosphate <=> NH4(+) + ATP + 7-carboxy-7-deazaguanine  (intracellular)
   Genes: Nos7524_4494

16. 7-aminomethyl-7-carbaguanine:NADP+ oxidoreductase (MNXR8748_i), EC 1.7.1.13
   3 H(+) + 7-cyano-7-deazaguanine + 2 NADPH <=> 7-ammoniomethyl-7-deazaguanine + 2 NADP(+)  (intracellular)
   Genes: Nos7524_1136

17. 2-Amino-4-hydroxy-6-(erythro-1,2,3-trihydroxypropyl) dihydropteridine triphosphate phosphohydrolase (alkaline optimum) (MNXR603_i), EC 3.1.3.1
   3 H2O + 7,8-dihydroneopterin 3'-triphosphate(4-) <=> 2 H(+) + 3 phosphate + 7,8-dihydroneopterin  (intracellular)
   Genes: Nos7524_0294 or Nos7524_0651 or Nos7524_3366 or Nos7524_3523 or Nos7524_3751

18. 2-amino-4-hydroxy-6-(erythro-1,2,3-trihydroxypropyl) dihydropteridine triphosphate lyase (MNXR4511_i), EC 4.2.3.12
   H(+) + triphosphate(4-) + 6-pyruvoyl-5,6,7,8-tetrahydropterin <=> H(+) + 7,8-dihydroneopterin 3'-triphosphate(4-)  (intracellular)
   Genes: Nos7524_0453 or Nos7524_1374

19. 7,8-dihydroneopterin 3'-triphosphate acetaldehyde-lyase (6-carboxy-5,6,7,8-tetrahydropterin and triphosphate-forming) (MNXR19140_i), EC 4.1.2.50
   H(+) + H2O + 7,8-dihydroneopterin 3'-triphosphate(4-) <=> 2 H(+) + 6-carboxy-5,6,7,8-tetrahydropterin + triphosphate(4-) + acetaldehyde  (intracellular)
   Genes: Nos7524_0453 or Nos7524_1374